# Base excision repair - Lactococcus lactis subsp. lactis Il1403
KEGG pathway lla03410
Organism: Lactococcus lactis subsp. lactis Il1403 (Prokaryotes > Bacteria > Bacilli > Lactococcus)
The steps and any description are KEGG's general ones. This genome's genes are matched to them by orthology.
Class: Genetic Information Processing > Replication and repair

[Genes]
* nth (L0253): endonuclease III [K10773; EC 3.2.2.-, 4.2.99.18]
* ung (L32653): uracil-DNA glycosilase [K03648; EC 3.2.2.27]
* mutY (L0296): A/G-specific adenine glycosylase [K03575; EC 3.2.2.31]
* mutM (L0271): formamidopyrimidine-DNA glycosylase [K10563; EC 3.2.2.23, 4.2.99.18]
* tag (L0289): DNA-3-methyladenine glycosidase I [K01246; EC 3.2.2.20]
* exoA (L198056): exodeoxyribonuclease A [K01142; EC 3.1.11.2]
* polA (L0270): DNA polymerase I [K02335; EC 2.7.7.7]
* recJ (L0259): single-stranded DNA specific exonuclease [K07462; EC 3.1.-.-]
* ligA (L0304): DNA ligase [K01972; EC 6.5.1.2]
